SRR9220528.asm1 (Gibbons-Lab/2021_microbiome_course_data): Glycine and Serine Metabolism
Organism: an organism or community that the file does not name
10 reactions and 10 genes.
The model file names no subsystems; reactions are grouped by the subsystem or pathway that their identifiers have in BiGG, VMH, KEGG or MetaCyc, so a group may be only a fragment of its pathway.

1. Glycerate kinase, EC 2.7.1.165, 2.7.1.31
   ATP + (R)-Glycerate => D-Glycerate 2-phosphate + ADP + H+  (cytosol)
   Genes: k141_11_290 or k141_13_27

2. Phosphoglycerate dehydrogenase, EC 1.1.1.95
   3-Phospho-D-glycerate + NAD+ => 3-Phosphohydroxypyruvate + H+ + NADH  (cytosol)
   Genes: k141_16_117 or k141_43_13

3. Phosphoserine transaminase, EC 2.6.1.52
   3-Phosphohydroxypyruvate + L-Glutamate => 2-Oxoglutarate + O-Phospho-L-serine  (cytosol)

4. Phosphoserine phosphatase (L-serine), EC 3.1.3.3
   H2O + O-Phospho-L-serine => Phosphate + L-Serine  (cytosol)
   Genes: k141_13_111

5. Glycine hydroxymethyltransferase, reversible, EC 2.1.2.1
   L-Serine + 5,6,7,8-Tetrahydrofolate <=> Glycine + H2O + 5,10-Methylenetetrahydrofolate  (cytosol)
   Genes: k141_11_189

6. Glycine C-acetyltransferase, EC 2.3.1.29, 2.3.1.37
   Acetyl-CoA + Glycine <=> L-2-Amino-3-oxobutanoate + CoA  (cytosol)
   Genes: k141_61_114

7. L-serine deaminase, EC 4.3.1.15, 4.3.1.17, 4.3.1.19
   L-Serine => Ammonium + Pyruvate  (cytosol)
   Genes: k141_55_9 or (k141_55_10 and k141_55_9)

8. Sarcosine oxidase, EC 1.5.3.1
   H2O + O2 + Sarcosine => Formaldehyde + Glycine + Hydrogen peroxide  (cytosol)

9. D-serine deaminase, EC 4.3.1.18
   D-Serine => Ammonium + Pyruvate  (cytosol)
   Genes: k141_55_9

10. L-threonine dehydrogenase, EC 1.1.1.103
   NAD+ + L-Threonine => L-2-Amino-3-oxobutanoate + H+ + NADH  (cytosol)
   Genes: k141_61_113

Genes: k141_11_189, k141_61_114, k141_11_290, k141_13_27, k141_16_117, k141_43_13, k141_13_111, k141_55_9, k141_55_10, k141_61_113